One subsystem of AGORA2 Escherichia coli TW10246, a genome-scale metabolic model of Escherichia coli TW10246, version 2.01: 11 reactions and 12 genes.

1. Acetyl Coenzyme A C-Acetyltransferase, EC 2.3.1.9
   2 Acetyl-CoA ⇌ Acetoacetyl-CoA + CoA  (cytosol)
   Genes: (ECTW10246_RS09025 or ECTW10246_RS24785) or (ECTW10246_RS06145 or ECTW10246_RS24785 or ECTW10246_RS09025)

2. anthranilate synthase, EC 4.1.3.27
   chorismate + L-glutamine → anthranilate + L-glutamate + H+ + Pyruvate  (cytosol)
   Genes: 1005517.3.2029_2_5.peg or 1005517.3.2030_1.peg

3. anthranilate phosphoribosyltransferase, EC 2.4.2.18
   anthranilate + 5-Phospho-alpha-D-ribose 1-diphosphate → Diphosphate + N-(5-Phospho-D-ribosyl)anthranilate  (cytosol)
   Genes: 1005517.3.2029_2_5.peg

4. phosphoribosylanthranilate isomerase, EC 5.3.1.24
   N-(5-Phospho-D-ribosyl)anthranilate ⇌ 1-(2-Carboxyphenylamino)-1-deoxy-D-ribulose 5-phosphate  (cytosol)
   Genes: 1005517.3.2028_9_6.peg

5. indole-3-glycerol-phosphate synthase, EC 4.1.1.48
   1-(2-Carboxyphenylamino)-1-deoxy-D-ribulose 5-phosphate + H+ → C-(3-Indolyl)-glycerol 3-phosphate + CO2 + H2O  (cytosol)
   Genes: 1005517.3.2028_9_6.peg

6. tryptophan synthase (indoleglycerol phosphate), EC 4.2.1.20
   C-(3-Indolyl)-glycerol 3-phosphate + L-serine → Glyceraldehyde 3-phosphate + H2O + L-tryptophan  (cytosol)
   Genes: 1005517.3.2026_10.peg or 1005517.3.2027_11.peg

7. (1S,2R)-1-C-(indol-3-yl)glycerol 3-phosphate, EC 4.2.1.20
   C-(3-Indolyl)-glycerol 3-phosphate ⇌ Glyceraldehyde 3-phosphate + Indole  (cytosol)
   Genes: ECTW10246_RS15650 and ECTW10246_RS15645

8. tryptophan synthase (indole), EC 4.2.1.122, 4.2.1.20
   Indole + L-serine → H2O + L-tryptophan  (cytosol)
   Genes: ECTW10246_RS15650 and ECTW10246_RS15645

9. Tryptophan 2-monooxygenase, EC 1.13.12.3
   O2 + L-tryptophan → CO2 + H2O + Indole-3-acetamide  (cytosol)

10. Tryptophanase (L-tryptophan) irreversible
   H2O + L-tryptophan → Indole + Ammonium + Pyruvate  (cytosol)

11. anthranilate synthase 2, EC 4.1.3.27
   chorismate + Ammonium → anthranilate + H2O + H+ + Pyruvate  (cytosol)
   Genes: ECTW10246_RS15635 and ECTW10246_RS15630

Genes: ECTW10246_RS09025, ECTW10246_RS24785, ECTW10246_RS06145, 1005517.3.2029_2_5.peg, 1005517.3.2030_1.peg, ECTW10246_RS15635, ECTW10246_RS15630, 1005517.3.2028_9_6.peg, 1005517.3.2026_10.peg, 1005517.3.2027_11.peg, ECTW10246_RS15650, ECTW10246_RS15645

Subsystem: Tryptophan metabolism